Transport, periplasmatic in Acinetobacter baumannii NIPH 24 (part 1 of 2)
Subsystem of AGORA2 Acinetobacter baumannii NIPH 24, a genome-scale metabolic model of Acinetobacter baumannii NIPH 24, version 2.01. It holds 305 reactions.

1. 2-Hydroxyphenylacetate diffusion extracellular to periplasm (2HYOXPLACtex)
   2-Hydroxyphenylacetate [extracellular space] <-> 2-Hydroxyphenylacetate [periplasm]

2. 2-Hydroxyphenylacetate transport in via proton symport reversible, periplasmatic (2HYOXPLACt2rpp)
   2-Hydroxyphenylacetate [periplasm] + H+ [periplasm] <-> 2-Hydroxyphenylacetate [cytosol] + H+ [cytosol]

3. 4-Aminobutanoate diffusion extracellular to periplasm (4ABUTtex)
   4-Aminobutanoate [extracellular space] <-> 4-Aminobutanoate [periplasm]

4. Transport of 4-Aminobutyrate  via Proton Symport, Reversible, periplasmatic (ABUTt2rpp)
   4-Aminobutanoate [periplasm] + H+ [periplasm] <-> 4-Aminobutanoate [cytosol] + H+ [cytosol]

5. 4-hydroxyphenylacetate diffusion extracellular to periplasm (4HPHACtex)
   4-hydroxyphenylacetate [extracellular space] <-> 4-hydroxyphenylacetate [periplasm]

6. hydroxyphenylacetate transport in via proton symporter, periplasmatic (HPACt2rpp)
   4-hydroxyphenylacetate [periplasm] + H+ [periplasm] <-> 4-hydroxyphenylacetate [cytosol] + H+ [cytosol]

7. 7-Aminoclonazepam diffusion extracellular to periplasm (7A_CZPtex)
   7-Aminoclonazepam [extracellular space] <-> 7-Aminoclonazepam [periplasm]

8. 7-Aminoclonazepam transport, reversible, hypothetical reaction, periplasmatic (t7ACZPpp)
   7-Aminoclonazepam [periplasm] <-> 7-Aminoclonazepam [cytosol]

9. acetoacetate diffusion extracellular to periplasm (ACACtex)
   Acetoacetate [extracellular space] <-> Acetoacetate [periplasm]

10. Acetoacetate Transport via Proton Symport, periplasmatic (ACACt2pp)
   Acetoacetate [periplasm] + H+ [periplasm] <-> Acetoacetate [cytosol] + H+ [cytosol]

11. acetaldehyde diffusion extracellular to periplasm (ACALDtex)
   Acetaldehyde [extracellular space] <-> Acetaldehyde [periplasm]

12. Acetaldehyde Reversible Transport, periplasmatic (ACALDtpp)
   Acetaldehyde [periplasm] <-> Acetaldehyde [cytosol]

13. N-acetyl-D-glucosamine diffusion extracellular to periplasm (ACGAMtex)
   N-acetyl-D-glucosamine [extracellular space] <-> N-acetyl-D-glucosamine [periplasm]

14. N-Acetyl-D-glucosamine transport via PEP:Pyr PTS, periplasmatic (ACGAptspp)
   N-acetyl-D-glucosamine [periplasm] + Phosphoenolpyruvate [cytosol] -> N-acetyl-D-glucosamine 6-phosphate(2-) [cytosol] + Pyruvate [cytosol]

15. acetate diffusion extracellular to periplasm (ACtex)
   Acetate [extracellular space] <-> Acetate [periplasm]

16. acetate transporter, periplasmatic (ACtrpp)
   Acetate [periplasm] <-> Acetate [cytosol]

17. Adenine diffusion extracellular to periplasm (ADEtex)
   Adenine [extracellular space] <-> Adenine [periplasm]

18. Adenosylcobalamin diffusion extracellular to periplasm (ADOCBLtex)
   Adenosylcobalamin [extracellular space] <-> Adenosylcobalamin [periplasm]

19. Adenosylcobalamin transport via ABC system, periplasmatic (ADOCBLabcpp)
   Adenosylcobalamin [periplasm] + ATP [cytosol] + H2O [cytosol] -> Adenosylcobalamin [cytosol] + ADP [cytosol] + H+ [cytosol] + phosphate [cytosol]

20. 2-Oxoglutarate diffusion extracellular to periplasm (AKGtex)
   2-Oxoglutarate [extracellular space] <-> 2-Oxoglutarate [periplasm]

21. 2-oxoglutarate reversible transport via symport, periplasmatic (AKGt2rpp)
   2-Oxoglutarate [periplasm] + H+ [periplasm] <-> 2-Oxoglutarate [cytosol] + H+ [cytosol]

22. L-alanyl-L-aspartate diffusion extracellular to periplasm (ALAASPtex)
   L-alanyl-L-aspartate [extracellular space] <-> L-alanyl-L-aspartate [periplasm]

23. L-alanyl-L-aspartate transport via ABC system, periplasmatic (ALAASPabcpp)
   L-alanyl-L-aspartate [periplasm] + ATP [cytosol] + H2O [cytosol] -> ADP [cytosol] + L-alanyl-L-aspartate [cytosol] + H+ [cytosol] + phosphate [cytosol]

24. L-alanyl-L-glutamine diffusion extracellular to periplasm (ALAGLNtex)
   L-alanyl-L-glutamine [extracellular space] <-> L-alanyl-L-glutamine [periplasm]

25. L-alanyl-L-glutamine transport via ABC system, periplasmatic (ALAGLNabcpp)
   L-alanyl-L-glutamine [periplasm] + ATP [cytosol] + H2O [cytosol] -> ADP [cytosol] + L-alanyl-L-glutamine [cytosol] + H+ [cytosol] + phosphate [cytosol]

26. L-alanyl-L-glutamate diffusion extracellular to periplasm (ALAGLUtex)
   L-alanyl-L-glutamate [extracellular space] <-> L-alanyl-L-glutamate [periplasm]

27. L-alanyl-L-glutamate transport via ABC system, periplasmatic (ALAGLUabcpp)
   L-alanyl-L-glutamate [periplasm] + ATP [cytosol] + H2O [cytosol] -> ADP [cytosol] + L-alanyl-L-glutamate [cytosol] + H+ [cytosol] + phosphate [cytosol]

28. L-alanylglycine diffusion extracellular to periplasm (ALAGLYtex)
   L-alanylglycine [extracellular space] <-> L-alanylglycine [periplasm]

29. L-alanylglycine transport via ABC system, periplasmatic (ALAGLYabcpp)
   L-alanylglycine [periplasm] + ATP [cytosol] + H2O [cytosol] -> ADP [cytosol] + L-alanylglycine [cytosol] + H+ [cytosol] + phosphate [cytosol]

30. L-alanyl-L-histidine diffusion extracellular to periplasm (ALAHIStex)
   L-alanyl-L-histidine [extracellular space] <-> L-alanyl-L-histidine [periplasm]

31. L-alanyl-L-histidine transport via ABC system, periplasmatic (ALAHISabcpp)
   L-alanyl-L-histidine [periplasm] + ATP [cytosol] + H2O [cytosol] -> ADP [cytosol] + L-alanyl-L-histidine [cytosol] + H+ [cytosol] + phosphate [cytosol]

32. L-alanyl-L-leucine diffusion extracellular to periplasm (ALALEUtex)
   L-alanyl-L-leucine [extracellular space] <-> L-alanyl-L-leucine [periplasm]

33. L-alanyl-L-leucine transport via ABC system, periplasmatic (ALALEUabcpp)
   L-alanyl-L-leucine [periplasm] + ATP [cytosol] + H2O [cytosol] -> ADP [cytosol] + L-alanyl-L-leucine [cytosol] + H+ [cytosol] + phosphate [cytosol]

34. L-alanyl-L-threonine diffusion extracellular to periplasm (ALATHRtex)
   L-alanyl-L-threonine [extracellular space] <-> L-alanyl-L-threonine [periplasm]

35. L-alanyl-L-threonine transport via ABC system, periplasmatic (ALATHRabcpp)
   L-alanyl-L-threonine [periplasm] + ATP [cytosol] + H2O [cytosol] -> ADP [cytosol] + L-alanyl-L-threonine [cytosol] + H+ [cytosol] + phosphate [cytosol]

36. D-alanine diffusion extracellular to periplasm (ALA_Dtex)
   D-alanine [extracellular space] <-> D-alanine [periplasm]

37. D-Alanine Transport via Proton Symport, periplasmatic (DALAt2rpp)
   D-alanine [periplasm] + H+ [periplasm] <-> D-alanine [cytosol] + H+ [cytosol]

38. L-alanine diffusion extracellular to periplasm (ALA_Ltex)
   L-alanine [extracellular space] <-> L-alanine [periplasm]

39. Transport of Alanine via Pat4, periplasmatic (ALAPAT4tepp)
   L-alanine [periplasm] <-> L-alanine [cytosol]

40. L-alanine transport in via proton symport, periplasmatic (ALAt2pp)
   L-alanine [periplasm] + H+ [periplasm] -> L-alanine [cytosol] + H+ [cytosol]

41. Alanine-Sodium Symporter, periplasmatic (ALAt4pp)
   L-alanine [periplasm] + Sodium [periplasm] -> L-alanine [cytosol] + Sodium [cytosol]

42. Allantoin diffusion extracellular to periplasm (ALLTNtex)
   Allantoin [extracellular space] <-> Allantoin [periplasm]

43. Allatoin transport in via proton symport, periplasmatic (ALLTNt2rpp)
   Allantoin [periplasm] + H+ [periplasm] <-> Allantoin [cytosol] + H+ [cytosol]

44. 7-Amino Nitrozepam diffusion extracellular to periplasm (ANZPtex)
   7-Amino Nitrozepam [extracellular space] <-> 7-Amino Nitrozepam [periplasm]

45. 7-Amino Nitrozepam transport, reversible, hypothetical reaction, periplasmatic (tANZPpp)
   7-Amino Nitrozepam [periplasm] <-> 7-Amino Nitrozepam [cytosol]

46. Arbutin diffusion extracellular to periplasm (ARBTtex)
   Arbutin [extracellular space] <-> Arbutin [periplasm]

47. arbutin transport via PEP:Pyr PTS, periplasmatic (ARBTptspp)
   Arbutin [periplasm] + Phosphoenolpyruvate [cytosol] -> Arbutin 6-phosphate [cytosol] + Pyruvate [cytosol]

48. L-arginine diffusion extracellular to periplasm (ARG_Ltex)
   L-arginine [extracellular space] <-> L-arginine [periplasm]

49. L arginine transport in via proton symport, periplasmatic (ARGt2pp)
   L-arginine [periplasm] + H+ [periplasm] -> L-arginine [cytosol] + H+ [cytosol]

50. Y+Lat2 Utilized Transport, periplasmatic (r1667pp)
   L-arginine [periplasm] + Ornithine [cytosol] <-> L-arginine [cytosol] + Ornithine [periplasm]

51. ornithine transport via ABC system, periplasmatic (ORNabcpp), EC 3.6.3.21
   ATP [cytosol] + H2O [cytosol] + Ornithine [periplasm] -> ADP [cytosol] + H+ [cytosol] + Ornithine [cytosol] + phosphate [cytosol]

52. Ornithine diffusion extracellular to periplasm (ORNtex)
   Ornithine [extracellular space] <-> Ornithine [periplasm]

53. L-aspartate diffusion extracellular to periplasm (ASP_Ltex)
   L-aspartate [extracellular space] <-> L-aspartate [periplasm]

54. L-aspartate transport via ABC system, periplasmatic (ASPabcpp), EC 3.6.3.21
   L-aspartate [periplasm] + ATP [cytosol] + H2O [cytosol] -> ADP [cytosol] + L-aspartate [cytosol] + H+ [cytosol] + phosphate [cytosol]

55. L-aspartate reversible transport via proton symport, periplasmatic (ASPt2rpp)
   L-aspartate [periplasm] + H+ [periplasm] <-> L-aspartate [cytosol] + H+ [cytosol]

56. Aspartate transport via proton symport (2 H) irreversible, periplasmatic (ASPt2_2ipp)
   L-aspartate [periplasm] + 2 H+ [periplasm] -> L-aspartate [cytosol] + 2 H+ [cytosol]

57. (R)-3-hydroxybutyrate diffusion extracellular to periplasm (BHBtex)
   (R)-3-hydroxybutyrate [extracellular space] <-> (R)-3-hydroxybutyrate [periplasm]

58. Transport of (R)-3-hydroxybutanoate [extraorganism-cytosol](passive), periplasmatic (BHBtppp)
   (R)-3-hydroxybutyrate [periplasm] <-> (R)-3-hydroxybutyrate [cytosol]

59. butanesulfonate diffusion extracellular to periplasm (BUTSO3tex)
   butanesulfonate [extracellular space] <-> butanesulfonate [periplasm]

60. butanesulfonate transport via ABC system, periplasmatic (BUTSO3abcpp)
   ATP [cytosol] + butanesulfonate [periplasm] + H2O [cytosol] -> ADP [cytosol] + butanesulfonate [cytosol] + H+ [cytosol] + phosphate [cytosol]

61. butyrate diffusion extracellular to periplasm (BUTtex)
   Butyrate [extracellular space] <-> Butyrate [periplasm]

62. Butyrate Transport via Proton Symport, Reversible, periplasmatic (BUTt2rpp)
   Butyrate [periplasm] + H+ [periplasm] <-> Butyrate [cytosol] + H+ [cytosol]

63. calcium(2+) diffusion extracellular to periplasm (CA2tex), EC 3.6.3.8
   calcium(2+) [extracellular space] <-> calcium(2+) [periplasm]

64. Calcium transport via proton antiport, irreversible, periplasmatic (CAt4ipp)
   calcium(2+) [periplasm] + H+ [cytosol] -> calcium(2+) [cytosol] + H+ [periplasm]

65. Cob(I)alamin diffusion extracellular to periplasm (CBL1tex)
   Cob(I)alamin [extracellular space] <-> Cob(I)alamin [periplasm]

66. Cob(1)alamin transport via ABC system, periplasmatic (CBL1abcpp), EC 3.6.3.33
   ATP [cytosol] + Cob(I)alamin [periplasm] + H2O [cytosol] -> ADP [cytosol] + Cob(I)alamin [cytosol] + H+ [cytosol] + phosphate [cytosol]

67. Cob(II)alamin diffusion extracellular to periplasm (CBL2tex)
   Cob(II)alamin [extracellular space] <-> Cob(II)alamin [periplasm]

68. Cob(II)alamin transport via ABC system, periplasmatic (CBL2abcpp)
   ATP [cytosol] + Cob(II)alamin [periplasm] + H2O [cytosol] -> ADP [cytosol] + Cob(II)alamin [cytosol] + H+ [cytosol] + phosphate [cytosol]

69. cadmium transport out via ABC system, periplasmatic (CD2abc1pp)
   ATP [cytosol] + Cadmium [cytosol] + H2O [cytosol] -> ADP [cytosol] + Cadmium [periplasm] + H+ [cytosol] + phosphate [cytosol]

70. cadmium transport out via antiport, reversible, periplasmatic (CD2t6rpp)
   Cadmium [cytosol] + H+ [periplasm] + potassium [periplasm] <-> Cadmium [periplasm] + H+ [cytosol] + potassium [cytosol]

71. Cadmium diffusion extracellular to periplasm (CD2tex)
   Cadmium [extracellular space] <-> Cadmium [periplasm]

72. potassium transport via uniport reversible (facilitated diffusion), periplasmatic (Kt1rpp)
   potassium [periplasm] <-> potassium [cytosol]

73. potassium proton antiporter irreversible, periplasmatic (Kt3pp)
   H+ [periplasm] + potassium [cytosol] -> H+ [cytosol] + potassium [periplasm]

74. potassium diffusion extracellular to periplasm (Ktex)
   potassium [extracellular space] <-> potassium [periplasm]

75. ZN2t4, periplasmatic (ZN2t4pp)
   H+ [periplasm] + potassium [periplasm] + Zinc [cytosol] <-> H+ [cytosol] + potassium [cytosol] + Zinc [periplasm]

76. Zinc diffusion extracellular to periplasm (ZN2tex)
   Zinc [extracellular space] <-> Zinc [periplasm]

77. zinc transport via ABC system, periplasmatic (ZNabcpp), EC 3.6.3.5
   ATP [cytosol] + H2O [cytosol] + Zinc [periplasm] -> ADP [cytosol] + H+ [cytosol] + phosphate [cytosol] + Zinc [cytosol]

78. L-cysteinylglycine diffusion extracellular to periplasm (CGLYtex)
   L-cysteinylglycine [extracellular space] <-> L-cysteinylglycine [periplasm]

79. L-cysteinylglycine transport via ABC system, periplasmatic (CGLYabcpp)
   ATP [cytosol] + L-cysteinylglycine [periplasm] + H2O [cytosol] -> ADP [cytosol] + L-cysteinylglycine [cytosol] + H+ [cytosol] + phosphate [cytosol]

80. Chloramphenicol diffusion extracellular to periplasm (CHLPHNCLtex)
   Chloramphenicol [extracellular space] <-> Chloramphenicol [periplasm]

81. Chloramphenicol transport, reversible, hypothetical reaction, periplasmatic (tCAPpp)
   Chloramphenicol [periplasm] <-> Chloramphenicol [cytosol]

82. Choline diffusion extracellular to periplasm (CHOLtex)
   Choline [extracellular space] <-> Choline [periplasm]

83. choline transport via proton symport, reversible, periplasmatic (CHLt2rpp)
   Choline [periplasm] + H+ [periplasm] <-> Choline [cytosol] + H+ [cytosol]

84. Citrate diffusion extracellular to periplasm (CITtex)
   Citrate [extracellular space] <-> Citrate [periplasm]

85. iron (III) dicitrate transport via ABC system, periplasmatic (FEDCabcpp)
   ATP [cytosol] + 2 Citrate [periplasm] + Fe3+ [periplasm] + H2O [cytosol] -> ADP [cytosol] + 2 Citrate [cytosol] + Fe3+ [cytosol] + H+ [cytosol] + phosphate [cytosol]

86. Chloride diffusion extracellular to periplasm (CLtex)
   Chloride [extracellular space] <-> Chloride [periplasm]

87. Major Facilitator(MFS) TCDB:2.A.1.14.6, periplasmatic (r2137pp)
   Chloride [periplasm] <-> Chloride [cytosol]

88. carbon dioxide diffusion extracellular to periplasm (CO2tex)
   CO2 [extracellular space] <-> CO2 [periplasm]

89. CO2 Transporter via Diffusion, periplasmatic (CO2tpp)
   CO2 [periplasm] <-> CO2 [cytosol]

90. Co2+ diffusion extracellular to periplasm (COBALT2tex)
   Co2+ [extracellular space] <-> Co2+ [periplasm]

91. cobalt transport in/out via permease (no H+), periplasmatic (COBALTt5pp)
   Co2+ [cytosol] <-> Co2+ [periplasm]

92. cytosine diffusion extracellular to periplasm (CSNtex)
   cytosine [extracellular space] <-> cytosine [periplasm]

93. cytosine transport in via proton symport, periplasmatic (CSNt2pp)
   cytosine [periplasm] + H+ [periplasm] -> cytosine [cytosol] + H+ [cytosol]

94. Cu2+ diffusion extracellular to periplasm (CU2tex)
   Cu2+ [extracellular space] <-> Cu2+ [periplasm]

95. Copper transport via ABC system, periplasmatic (Cuabcpp)
   ATP [cytosol] + Cu2+ [periplasm] + H2O [cytosol] -> ADP [cytosol] + Cu2+ [cytosol] + H+ [cytosol] + phosphate [cytosol]

96. Copper export via ATPase, periplasmatic (Cut1pp)
   ATP [cytosol] + Cu2+ [cytosol] + H2O [cytosol] -> ADP [cytosol] + Cu2+ [periplasm] + H+ [cytosol] + phosphate [cytosol]

97. Cyanate diffusion extracellular to periplasm (CYNTtex)
   Cyanate [extracellular space] <-> Cyanate [periplasm]

98. Cyanate transport via proton symport, periplasmatic (CYNTt2pp)
   Cyanate [periplasm] + H+ [periplasm] -> Cyanate [cytosol] + H+ [cytosol]

99. Clonazepam diffusion extracellular to periplasm (CZPtex)
   Clonazepam [extracellular space] <-> Clonazepam [periplasm]

100. Clonazepam transport, reversible, hypothetical reaction, periplasmatic (tCZPpp)
   Clonazepam [periplasm] <-> Clonazepam [cytosol]

101. ethanesulfonate diffusion extracellular to periplasm (ETHSO3tex)
   ethanesulfonate [extracellular space] <-> ethanesulfonate [periplasm]

102. ethanesulfonate transport via ABC system, periplasmatic (ETHSO3abcpp)
   ATP [cytosol] + ethanesulfonate [periplasm] + H2O [cytosol] -> ADP [cytosol] + ethanesulfonate [cytosol] + H+ [cytosol] + phosphate [cytosol]

103. ethanol diffusion extracellular to periplasm (ETOHtex)
   Ethanol [extracellular space] <-> Ethanol [periplasm]

104. ethanol reversible transport via proton symport, periplasmatic (ETOHt2rpp)
   Ethanol [periplasm] + H+ [periplasm] <-> Ethanol [cytosol] + H+ [cytosol]

105. Fe2+ diffusion extracellular to periplasm (FE2tex)
   Fe2+ [extracellular space] <-> Fe2+ [periplasm]

106. iron (II) transport via ABC system, periplasmatic (FE2abcpp)
   ATP [cytosol] + Fe2+ [periplasm] + H2O [cytosol] -> ADP [cytosol] + Fe2+ [cytosol] + H+ [cytosol] + phosphate [cytosol]

107. Fe3+ diffusion extracellular to periplasm (FE3tex)
   Fe3+ [extracellular space] <-> Fe3+ [periplasm]

108. iron (III) transport via ABC system, periplasmatic (FE3abcpp), EC 3.6.3.30
   ATP [cytosol] + Fe3+ [periplasm] + H2O [cytosol] -> ADP [cytosol] + Fe3+ [cytosol] + H+ [cytosol] + phosphate [cytosol]

109. Ferrichrome diffusion extracellular to periplasm (FECRMtex)
   Ferrichrome [extracellular space] <-> Ferrichrome [periplasm]

110. Ferrichrome transport via ABC module, periplasmatic (FECRMabcpp), EC 3.6.3.34
   ATP [cytosol] + Ferrichrome [periplasm] + H2O [cytosol] -> ADP [cytosol] + Ferrichrome [cytosol] + H+ [cytosol] + phosphate [cytosol]

111. D-Fructose diffusion extracellular to periplasm (FRUtex)
   D-Fructose [extracellular space] <-> D-Fructose [periplasm]

112. D-fructose transport via PEP:Pyr PTS, periplasmatic (FRUptspp)
   D-Fructose [periplasm] + Phosphoenolpyruvate [cytosol] -> D-Fructose 1-phosphate [cytosol] + Pyruvate [cytosol]

113. Fumarate diffusion extracellular to periplasm (FUMtex)
   Fumarate [extracellular space] <-> Fumarate [periplasm]

114. Fumarate transport via proton symport (2 H), periplasmatic (FUMt2_2pp)
   Fumarate [periplasm] + 2 H+ [periplasm] -> Fumarate [cytosol] + 2 H+ [cytosol]

115. Fumarate transport via diffusion, periplasmatic (FUMtpp)
   Fumarate [cytosol] <-> Fumarate [periplasm]

116. D-Galactonate diffusion extracellular to periplasm (GALCTN_Dtex)
   D-Galactonate [extracellular space] <-> D-Galactonate [periplasm]

117. D-galactonate transport via proton symport, reversible, periplasmatic (GALCTNt2rpp)
   D-Galactonate [periplasm] + H+ [periplasm] <-> D-Galactonate [cytosol] + H+ [cytosol]

118. galactitol diffusion extracellular to periplasm (GALTtex)
   galactitol [extracellular space] <-> galactitol [periplasm]

119. Galactitol transport via PEP:Pyr PTS, periplasmatic (GALTptspp)
   galactitol [periplasm] + Phosphoenolpyruvate [cytosol] -> Galactitol 1-phosphate [cytosol] + Pyruvate [cytosol]

120. D-Glucosamine diffusion extracellular to periplasm (GAMtex)
   D-Glucosamine [extracellular space] <-> D-Glucosamine [periplasm]

121. D-glucosamine transport via PEP:Pyr PTS, periplasmatic (GAMptspp)
   D-Glucosamine [periplasm] + Phosphoenolpyruvate [cytosol] -> D-Glucosamine 6-phosphate [cytosol] + Pyruvate [cytosol]

122. glycolaldehyde diffusion extracellular to periplasm (GCALDtex)
   glycolaldehyde [extracellular space] <-> glycolaldehyde [periplasm]

123. Glycoaldehydye reversible transport, periplasmatic (GCALDtpp)
   glycolaldehyde [periplasm] <-> glycolaldehyde [cytosol]

124. D-gluconate diffusion extracellular to periplasm (GLCNtex)
   D-gluconate [extracellular space] <-> D-gluconate [periplasm]

125. D-glucose diffusion extracellular to periplasm (GLC_Dtex)
   D-glucose [extracellular space] <-> D-glucose [periplasm]

126. D-glucose transport via PEP:Pyr PTS, periplasmatic (GLCptspp)
   D-glucose [periplasm] + Phosphoenolpyruvate [cytosol] -> D-Glucose 6-phosphate [cytosol] + Pyruvate [cytosol]

127. L-glutamate diffusion extracellular to periplasm (GLU_Ltex)
   L-glutamate [extracellular space] <-> L-glutamate [periplasm]

128. L-glutamate transport via ABC system, periplasmatic (GLUabcpp), EC 3.6.3.21
   ATP [cytosol] + L-glutamate [periplasm] + H2O [cytosol] -> ADP [cytosol] + L-glutamate [cytosol] + H+ [cytosol] + phosphate [cytosol]

129. L-glutamate transport via proton symport, reversible, periplasmatic (GLUt2rpp)
   L-glutamate [periplasm] + H+ [periplasm] <-> L-glutamate [cytosol] + H+ [cytosol]

130. Na+/glutamate symport (reversible), periplasmatic (GLUt4rpp)
   L-glutamate [periplasm] + Sodium [periplasm] <-> L-glutamate [cytosol] + Sodium [cytosol]

131. Glycyl-L-asparagine diffusion extracellular to periplasm (GLYASNtex)
   Glycyl-L-asparagine [extracellular space] <-> Glycyl-L-asparagine [periplasm]

132. Glycyl-L-asparagine transport via ABC system, periplasmatic (GLYASNabcpp)
   ATP [cytosol] + Glycyl-L-asparagine [periplasm] + H2O [cytosol] -> ADP [cytosol] + Glycyl-L-asparagine [cytosol] + H+ [cytosol] + phosphate [cytosol]

133. Glycyl-L-aspartate diffusion extracellular to periplasm (GLYASPtex)
   Glycyl-L-aspartate [extracellular space] <-> Glycyl-L-aspartate [periplasm]

134. Glycyl-L-aspartate transport via ABC system, periplasmatic (GLYASPabcpp)
   ATP [cytosol] + Glycyl-L-aspartate [periplasm] + H2O [cytosol] -> ADP [cytosol] + Glycyl-L-aspartate [cytosol] + H+ [cytosol] + phosphate [cytosol]

135. glycine betaine diffusion extracellular to periplasm (GLYBtex)
   glycine betaine [extracellular space] <-> glycine betaine [periplasm]

136. Glycine betaine transport via ABC system, periplasmatic (GLYBabcpp)
   ATP [cytosol] + glycine betaine [periplasm] + H2O [cytosol] -> ADP [cytosol] + glycine betaine [cytosol] + H+ [cytosol] + phosphate [cytosol]

137. Glycine betaine transport via proton symport, reversible, periplasmatic (GLYBt2rpp)
   glycine betaine [periplasm] + H+ [periplasm] <-> glycine betaine [cytosol] + H+ [cytosol]

138. Gly-Cys diffusion extracellular to periplasm (GLYCYStex)
   Gly-Cys [extracellular space] <-> Gly-Cys [periplasm]

139. Gly-Cys ABC transporter, periplasmatic (GLYCYSabcpp)
   ATP [cytosol] + Gly-Cys [periplasm] + H2O [cytosol] -> ADP [cytosol] + Gly-Cys [cytosol] + H+ [cytosol] + phosphate [cytosol]

140. Glycyl-L-glutamine diffusion extracellular to periplasm (GLYGLNtex)
   Glycyl-L-glutamine [extracellular space] <-> Glycyl-L-glutamine [periplasm]

141. Glycyl-L-glutamine transport via ABC system, periplasmatic (GLYGLNabcpp)
   ATP [cytosol] + Glycyl-L-glutamine [periplasm] + H2O [cytosol] -> ADP [cytosol] + Glycyl-L-glutamine [cytosol] + H+ [cytosol] + phosphate [cytosol]

142. Glycyl-L-glutamate diffusion extracellular to periplasm (GLYGLUtex)
   Glycyl-L-glutamate [extracellular space] <-> Glycyl-L-glutamate [periplasm]

143. Glycyl-L-glutamate transport via ABC system, periplasmatic (GLYGLUabcpp)
   ATP [cytosol] + Glycyl-L-glutamate [periplasm] + H2O [cytosol] -> ADP [cytosol] + Glycyl-L-glutamate [cytosol] + H+ [cytosol] + phosphate [cytosol]

144. Glycylleucine diffusion extracellular to periplasm (GLYLEUtex)
   Glycylleucine [extracellular space] <-> Glycylleucine [periplasm]

145. Transport of Glycylleucine by the Apical Pept1 Amino Acid Transporters, periplasmatic (GLYLEUPEPT1tcpp)
   Glycylleucine [periplasm] + H+ [periplasm] -> Glycylleucine [cytosol] + H+ [cytosol]

146. Glycyl-L-methionine diffusion extracellular to periplasm (GLYMETtex)
   Glycyl-L-methionine [extracellular space] <-> Glycyl-L-methionine [periplasm]

147. Glycyl-L-methionine transport via ABC system, periplasmatic (GLYMETabcpp)
   ATP [cytosol] + Glycyl-L-methionine [periplasm] + H2O [cytosol] -> ADP [cytosol] + Glycyl-L-methionine [cytosol] + H+ [cytosol] + phosphate [cytosol]

148. Glycylphenylalanine diffusion extracellular to periplasm (GLYPHEtex)
   Glycylphenylalanine [extracellular space] <-> Glycylphenylalanine [periplasm]

149. Glycyl-L-phenylalanine transport via ABC system, periplasmatic (GLYPHEabcpp)
   ATP [cytosol] + Glycylphenylalanine [periplasm] + H2O [cytosol] -> ADP [cytosol] + Glycylphenylalanine [cytosol] + H+ [cytosol] + phosphate [cytosol]